Cardiolipin Biosynthesis CL(18:0/22:5(7Z,10Z,13Z,16Z,19Z)/22:5(7Z,10Z,13Z,16Z,19Z)/18:1(9Z)) (SMP0078568, PW079584)

Organism: Bos taurus
Category: Metabolic

Summary
Cardiolipin (CL) is an important component of the inner mitochondrial membrane where it constitutes about 20% of the total lipid composition. It is essential for the optimal function of numerous enzymes that are involved in mitochondrial energy metabolism. (Wikipedia) Cardiolipin biosynthesis occurs mainly in the mitochondria, but there also exists an alternative synthesis route for CDP-diacylglycerol that takes place in the endoplasmic reticulum. This second route may supplement this pathway. All membrane-localized enzymes are coloured dark green in the image. First, dihydroxyacetone phosphate (or glycerone phosphate) from glycolysis is used by the cytosolic enzyme glycerol-3-phosphate dehydrogenase [NAD(+)] to synthesize sn-glycerol 3-phosphate. Second, the mitochondrial outer membrane enzyme glycerol-3-phosphate acyltransferase esterifies an acyl-group to the sn-1 position of sn-glycerol 3-phosphate to form 1-acyl-sn-glycerol 3-phosphate (lysophosphatidic acid or LPA). Third, the enzyme 1-acyl-sn-glycerol-3-phosphate acyltransferase converts LPA into phosphatidic acid (PA or 1,2-diacyl-sn-glycerol 3-phosphate) by esterifying an acyl-group to the sn-2 position of the glycerol backbone. PA is then transferred to the inner mitochondrial membrane to continue cardiolipin synthesis. Fourth, magnesium-dependent phosphatidate cytidylyltransferase catalyzes the conversion of PA into CDP-diacylglycerol. Fifth, CDP-diacylglycerol--glycerol-3-phosphate 3-phosphatidyltransferase synthesizes phosphatidylglycerophosphate (PGP). Sixth, phosphatidylglycerophosphatase and protein-tyrosine phosphatase dephosphorylates PGP to form phosphatidylglycerol (PG). Last, cardiolipin synthase catalyzes the synthesis of cardiolipin by transferring a phosphatidyl group from a second CDP-diacylglycerol to PG. It requires a divalent metal cation cofactor.

Proteins
Glycerol-3-phosphate dehydrogenase [NAD(+)], cytoplasmic (GPD1, Q5EA88); Phosphatidate cytidylyltransferase 2 (CDS2, A0JNC1); Dihydroxyacetone phosphate acyltransferase (GNPAT, A4IF87); CDP-diacylglycerol--glycerol-3-phosphate 3-phosphatidyltransferase, mitochondrial (PGS1, Q2KJ28); CRLS1 protein (CRLS1, A5PJS7); Protein tyrosine phosphatase, mitochondrial 1 (PTPMT1, Q2NKZ7); 1-acyl-sn-glycerol-3-phosphate acyltransferase delta (AGPAT4, Q5E9R2)

Metabolites
CDP-DG(18:0/22:5(7Z,10Z,13Z,16Z,19Z)); CDP-DG(22:5(7Z,10Z,13Z,16Z,19Z)/18:1(9Z)); CL(18:0/22:5(7Z,10Z,13Z,16Z,19Z)/22:5(7Z,10Z,13Z,16Z,19Z)/18:1(9Z)); Clupanodonoyl-CoA; Coenzyme A; Cytidine monophosphate; Cytidine triphosphate; Dihydroxyacetone phosphate; Glycerol 3-phosphate; Hydrogen Ion; LPA(18:0/0:0); NAD; NADH; PA(18:0/22:5(7Z,10Z,13Z,16Z,19Z)); PG(18:0/22:5(7Z,10Z,13Z,16Z,19Z)); PGP(18:0/22:5(7Z,10Z,13Z,16Z,19Z)); Phosphate; Pyrophosphate; Stearoyl-CoA; Water

Steps
1. NADH + Dihydroxyacetone phosphate + Hydrogen Ion => NAD + Glycerol 3-phosphate; enzyme: Glycerol-3-phosphate dehydrogenase [NAD(+)], cytoplasmic (GPD1)
2. Stearoyl-CoA + Glycerol 3-phosphate => Coenzyme A + LPA(18:0/0:0); enzyme: Dihydroxyacetone phosphate acyltransferase (GNPAT)
3. Clupanodonoyl-CoA + LPA(18:0/0:0) => Coenzyme A + PA(18:0/22:5(7Z,10Z,13Z,16Z,19Z)); enzyme: 1-acyl-sn-glycerol-3-phosphate acyltransferase delta (AGPAT4)
4. Transport: PA(18:0/22:5(7Z,10Z,13Z,16Z,19Z)) [Mitochondrial Outer Membrane] => PA(18:0/22:5(7Z,10Z,13Z,16Z,19Z)) [Mitochondrial Inner Membrane]
5. PA(18:0/22:5(7Z,10Z,13Z,16Z,19Z)) + Cytidine triphosphate => CDP-DG(18:0/22:5(7Z,10Z,13Z,16Z,19Z)) + Pyrophosphate; enzyme: Phosphatidate cytidylyltransferase 2 (CDS2); EC 2.7.7.41
6. CDP-DG(18:0/22:5(7Z,10Z,13Z,16Z,19Z)) + Glycerol 3-phosphate => Cytidine monophosphate + PGP(18:0/22:5(7Z,10Z,13Z,16Z,19Z)); enzyme: CDP-diacylglycerol--glycerol-3-phosphate 3-phosphatidyltransferase, mitochondrial (PGS1); EC 2.7.8.5
7. Water + PGP(18:0/22:5(7Z,10Z,13Z,16Z,19Z)) => PG(18:0/22:5(7Z,10Z,13Z,16Z,19Z)) + Phosphate; enzyme: Protein tyrosine phosphatase, mitochondrial 1 (PTPMT1)
8. PG(18:0/22:5(7Z,10Z,13Z,16Z,19Z)) + CDP-DG(22:5(7Z,10Z,13Z,16Z,19Z)/18:1(9Z)) => Cytidine monophosphate + CL(18:0/22:5(7Z,10Z,13Z,16Z,19Z)/22:5(7Z,10Z,13Z,16Z,19Z)/18:1(9Z)); enzyme: CRLS1 protein (CRLS1)

Linked pathways
Glycolysis via Dihydroxyacetone phosphate